# 1-Acyl-sn-glycero-3-phosphoglycerol (N-C16:1) metabolism (SMP0684742)

Organism: Bacteroides intestinalis
Category: Metabolite Pathway / Metabolic
Propagated by homology from SMP0653504

## Description
The metabolism of 1-Acyl-sn-glycero-3-phosphoethanolamine compounds represents a tightly coordinated sequence of biosynthetic and degradative processes that connect lipid metabolism with central carbon pathways such as glycolysis. The pathway typically begins with the formation of glycerol 3-phosphate, generated through the NADPH-dependent reduction of dihydroxyacetone phosphate (DHAP) by glycerol-3-phosphate dehydrogenase, linking the lipid pathway to glycolytic intermediates. This glycerol 3-phosphate then serves as a foundational scaffold for phospholipid biosynthesis. In the first acylation step, glycerol-3-phosphate acyltransferase transfers an acyl group from a corresponding acyl-CoA (such as lauroyl-, myristoyl-, or palmitoyl-CoA) to the sn-1 position, producing a lysophosphatidic acid (LysoPA) species. A second acyl chain, typically unsaturated, is added at the sn-2 position by 1-acylglycerol-3-phosphate O-acyltransferase, forming a fully acylated phosphatidic acid (PA). This PA is then activated by CDP-diglyceride synthetase using cytidine triphosphate (CTP) to yield CDP-diacylglycerol (CDP-DG), a key intermediate in the biosynthesis of phospholipids. Through the action of phosphatidylserine synthase, L-serine is incorporated to form phosphatidylserine (PS), which is subsequently decarboxylated by phosphatidylserine decarboxylase to produce phosphatidylethanolamine (PE). This PE can then undergo N-acylation of its ethanolamine headgroup, catalyzed by phospholipase A1, which transfers an additional acyl group (often saturated) from an acyl-CoA to form 1-Acyl-sn-glycero-3-phosphoethanolamine (N-acyl-PE). At this point, the N-acyl-PE molecule may function as a membrane-associated signaling or structural lipid. However, it can also be routed back into central metabolism. Glycerophosphoryl diester phosphodiesterase hydrolyzes the compound to yield 1-acyl-sn-glycerol 3-phosphate, ethanolamine, and a proton. The liberated ethanolamine is further catabolized by ethanolamine ammonia-lyase, which converts it into acetaldehyde and ammonia. Acetaldehyde is then oxidized by acetaldehyde dehydrogenase in the presence of NAD⁺ and Coenzyme A to form acetyl-CoA, a core metabolic intermediate that feeds directly into the TCA cycle or glycolysis via the acetyl-CoA.